AGORA2 Streptococcus agalactiae BSU442: Pyrimidine synthesis
Organism: Streptococcus agalactiae BSU442
22 reactions and 20 genes.

1. Carbamoyl-Phosphate Synthase (Glutamine-Hydrolysing), EC 6.3.5.5
   2 ATP + L-glutamine + Water + Bicarbonate => 2 ADP + Carbamoyl phosphate + L-glutamate + 2 proton + hydrogenphosphate  (cytosol)
   Genes: 1154826.3.1656_1.peg or 1154826.3.1657_4.peg or 1154826.3.750_1.peg or 1154826.3.751_4.peg
   Rhea 18636; KEGG R00575; MetaNetX MNXR96485

2. aspartate carbamoyltransferase, EC 2.1.3.2
   L-aspartate + Carbamoyl phosphate => N-Carbamoyl-L-aspartate + proton + hydrogenphosphate  (cytosol)
   Genes: 1154826.3.752_5.peg
   Rhea 20016; KEGG R01397; MetaNetX MNXR96080

3. Dihydroorotase, EC 3.5.2.3
   (S)-dihydroorotate + Water <=> N-Carbamoyl-L-aspartate + proton  (cytosol)
   Genes: 1154826.3.1746_6.peg or 1154826.3.753_6.peg
   Rhea 24299; KEGG R01993; MetaNetX MNXR97428

4. CTP Synthase (Glutamine), EC 6.3.4.2
   ATP + L-glutamine + Water + UTP => ADP + CTP + L-glutamate + 2 proton + hydrogenphosphate  (cytosol)
   Genes: 1154826.3.1550_19.peg
   Rhea 26429; KEGG R00573; MetaNetX MNXR96945

5. Fumarate dependent DHORD, EC 1.3.98.1
   (S)-dihydroorotate + Fumarate => Orotate + Succinate  (cytosol)
   Genes: 1154826.3.92_9.peg

6. Orotidine-5-phosphate pyrophosphate phosphoribosyltransferase, EC 2.4.2.10
   Orotate + 5-Phospho-alpha-D-ribose 1-diphosphate => Orotidine 5-phosphate + Diphosphate  (cytosol)
   Genes: 1154826.3.754_13.peg
   MetaNetX MNXR69599

7. Orotidine-5-Phosphate Decarboxylase, EC 4.1.1.23
   proton + Orotidine 5-phosphate => Carbon dioxide + UMP  (cytosol)
   Genes: 1154826.3.755_14.peg
   Rhea 11599; KEGG R00965; MetaNetX MNXR102190

8. Uridine Kinase (ATP:Uridine), EC 2.7.1.213, 2.7.1.48
   ATP + Uridine => ADP + proton + UMP  (cytosol)
   Genes: SAG0097_RS120230 or udk
   KEGG R00964; MetaNetX MNXR105162

9. cytidine kinase (dCTP:Cytidine), EC 2.7.1.48
   Cytidine + dCTP => CMP + dCDP + proton  (cytosol)
   Genes: SAG0097_RS120230
   MetaNetX MNXR73903

10. cytidine kinase (dUTP:Cytidine), EC 2.7.1.48
   Cytidine + dUTP => CMP + dUDP + proton  (cytosol)
   Genes: SAG0097_RS120230
   MetaNetX MNXR73904

11. cytidine kinase (dATP:Cytidine), EC 2.7.1.48
   Cytidine + dATP => CMP + dADP + proton  (cytosol)
   Genes: SAG0097_RS120230
   MetaNetX MNXR59265

12. cytidine kinase (dGTP:Cytidine), EC 2.7.1.48
   Cytidine + dGTP => CMP + dGDP + proton  (cytosol)
   Genes: SAG0097_RS120230
   MetaNetX MNXR73843

13. cytidine kinase (dTTP:Cytidine), EC 2.7.1.48
   Cytidine + dTTP => CMP + dTDP + proton  (cytosol)
   Genes: SAG0097_RS120230
   MetaNetX MNXR73844

14. uridine kinase (GTP:Uridine), EC 2.7.1.48
   GTP + Uridine => GDP + proton + UMP  (cytosol)
   Genes: SAG0097_RS120230 or udk
   KEGG R00968; MetaNetX MNXR105163

15. uridine kinase (ITP:Uridine), EC 2.7.1.48
   ITP(3-) + Uridine => proton + IDP(3-) + UMP  (cytosol)
   Genes: SAG0097_RS120230 or udk
   KEGG R00970; MetaNetX MNXR105164

16. uridine kinase (UTP:Uridine), EC 2.7.1.48
   Uridine + UTP => proton + UDP + UMP  (cytosol)
   Genes: SAG0097_RS120230
   MetaNetX MNXR73712

17. uridine kinase (dCTP:Uridine), EC 2.7.1.48
   dCTP + Uridine => dCDP + proton + UMP  (cytosol)
   Genes: SAG0097_RS120230
   MetaNetX MNXR73895

18. uridine kinase (dUTP:Uridine), EC 2.7.1.48
   dUTP + Uridine => dUDP + proton + UMP  (cytosol)
   Genes: SAG0097_RS120230
   MetaNetX MNXR73896

19. uridine kinase (dATP:Uridine), EC 2.7.1.48
   dATP + Uridine => dADP + proton + UMP  (cytosol)
   Genes: SAG0097_RS120230
   MetaNetX MNXR59266

20. uridine kinase (dGTP:Uridine), EC 2.7.1.48
   dGTP + Uridine => dGDP + proton + UMP  (cytosol)
   Genes: SAG0097_RS120230
   MetaNetX MNXR73814

21. uridine kinase (dTTP:Uridine), EC 2.7.1.48
   dTTP + Uridine => dTDP + proton + UMP  (cytosol)
   Genes: SAG0097_RS120230
   MetaNetX MNXR73845

22. yUMP synthetase, EC 4.2.1.70
   alpha-D-Ribose 5-phosphate + uracil <=> Water + Pseudouridine 5-phosphate  (cytosol)
   Genes: (SAG0097_RS113970 and SAG0097_RS112835) or (SAG0097_RS113390 and unknown genes and (WP_001222206.1 or SAG0097_RS115615) and (SAG0097_RS116650 or SAG0097_RS118490))
   MetaNetX MNXR70083

Genes: 1154826.3.752_5.peg, 1154826.3.1656_1.peg, 1154826.3.1657_4.peg, 1154826.3.750_1.peg, 1154826.3.751_4.peg, 1154826.3.1550_19.peg, 1154826.3.92_9.peg, 1154826.3.1746_6.peg, 1154826.3.753_6.peg, 1154826.3.755_14.peg, 1154826.3.754_13.peg, SAG0097_RS120230, udk, SAG0097_RS113970, SAG0097_RS112835, SAG0097_RS113390, WP_001222206.1, SAG0097_RS115615, SAG0097_RS116650, SAG0097_RS118490